One subsystem of 1111069.0 (lanl/friendlyNets), a genome-scale metabolic model of Thermus sp. CCB_US3_UF1: 17 reactions and 12 genes.
The model file names no subsystems; reactions are grouped by the subsystem or pathway that their identifiers have in BiGG, VMH, KEGG or MetaCyc, so a group may be only a fragment of its pathway.

1. Tetrahydrobiopterin:NADP+ oxidoreductase, EC 1.1.1.153
   Tetrahydrobiopterin + NADP <-> NADPH + H+ + 6-Lactoyl-5,6,7,8-tetrahydropterin  (cytosol)
   Genes: AEV16072.1

2. 6-Lactoyl-5,6,7,8-tetrahydropterin:NADP+ 2'-oxidoreductase, EC 1.1.1.153, 1.1.1.220
   6-Lactoyl-5,6,7,8-tetrahydropterin + NADP <-> 6-Pyruvoyltetrahydropterin + NADPH + H+  (cytosol)
   Genes: AEV16072.1

3. chorismate:L-glutamine aminotransferase, EC 2.6.1.85
   L-Glutamine + Chorismate <-> L-Glutamate + ADC  (cytosol)
   Genes: AEV16127.1 or AEV16127.1

4. 7,8-dihydropteroate:L-glutamate ligase (ADP-forming), EC 6.3.2.12, 6.3.2.17
   ATP + L-Glutamate + Dihydropteroate -> Dihydrofolate + ADP + Phosphate + H+  (cytosol)
   Genes: (AEV15321.1 or AEV15713.1) and (AEV15321.1 or AEV15713.1)

5. Tetrahydrofolate:L-glutamate gamma-ligase (ADP-forming), EC 6.3.2.17
   ATP + L-Glutamate + Tetrahydrofolate -> THF-L-glutamate + ADP + Phosphate + H+  (cytosol)
   Genes: AEV15321.1 or AEV15713.1

6. 4-amino-4-deoxychorismate pyruvate-lyase, EC 4.1.3.38
   ADC -> Pyruvate + H+ + ABEE  (cytosol)
   Genes: AEV16128.1

7. 2-amino-4-hydroxy-6-hydroxymethyl-7,8-dihydropteridine-diphosphate:4-aminobenzoate 2-amino-4-hydroxydihydropteridine-6-methenyltransferase, EC 2.5.1.15
   ABEE + 2-Amino-4-hydroxy-6-hydroxymethyl-7-8-dihydropteridinediphosphate -> PPi + H+ + Dihydropteroate  (cytosol)
   Genes: AEV15339.1 or AEV17001.1

8. 2-amino-4-hydroxy-6-hydroxymethyl-7,8-dihydropteridine:4-aminobenzoate 2-amino-4-hydroxydihydropteridine-6-methenyltransferase, EC 2.5.1.15
   ABEE + 6-hydroxymethyl dihydropterin <-> H2O + Dihydropteroate  (cytosol)
   Genes: AEV15339.1 or AEV17001.1

9. GTP 8,9-hydrolase, EC 3.5.4.16
   H2O + GTP -> Formamidopyrimidine nucleoside triphosphate  (cytosol)
   Genes: AEV17197.1

10. formamidopyrimidine nucleoside triphosphate amidohydrolase, EC 3.5.4.16
   Formamidopyrimidine nucleoside triphosphate + H2O <-> 2,5-Diaminopyrimidine nucleoside triphosphate + Formate + H+  (cytosol)
   Genes: AEV17197.1

11. 2,5-Diaminopyrimidine nucleoside triphosphate mutase, EC 3.5.4.16
   2,5-Diaminopyrimidine nucleoside triphosphate <-> 2,5-Diamino-6-(5'-triphosphoryl-3',4'-trihydroxy-2'-oxopentyl)- amino-4-oxopyrimidine  (cytosol)
   Genes: AEV17197.1

12. 2-Amino-4-hydroxy-6-(erythro-1,2,3-trihydroxypropyl) dihydropteridine triphosphate hydrolase, EC 3.5.4.16
   2,5-Diamino-6-(5'-triphosphoryl-3',4'-trihydroxy-2'-oxopentyl)- amino-4-oxopyrimidine -> H2O + 7,8-Dihydroneopterin 3'-triphosphate  (cytosol)
   Genes: AEV17197.1 or AEV15613.1

13. Dihydroneopterin triphosphate pyrophosphatase, EC 3.6.1.-, 3.6.1.67
   7,8-Dihydroneopterin 3'-triphosphate + H2O -> Dihydroneopterin phosphate + PPi + 2 H+  (cytosol)
   Genes: AEV16845.1

14. Dihydroneopterin monophosphate dephosphorylase, EC 3.6.1.-
   H2O + Dihydroneopterin phosphate -> Phosphate + Dihydroneopterin  (cytosol)
   Genes: AEV16845.1

15. 2-amino-4-hydroxy-6-(D-erythro-1,2,3-trihydroxypropyl)-7,8-dihydropteridine glycolaldehyde-lyase, EC 4.1.2.25
   Dihydroneopterin <-> Glycolaldehyde + 6-hydroxymethyl dihydropterin  (cytosol)
   Genes: AEV15340.1

16. ATP:2-amino-4-hydroxy-6-hydroxymethyl-7,8-dihydropteridine 6'-pyrophosphotransferase, EC 2.7.6.3
   ATP + 6-hydroxymethyl dihydropterin -> AMP + H+ + 2-Amino-4-hydroxy-6-hydroxymethyl-7-8-dihydropteridinediphosphate  (cytosol)
   Genes: AEV17001.1

17. 2-Amino-4-hydroxy-6-(erythro-1,2,3-trihydroxypropyl) dihydropteridine triphosphate phosphohydrolase (alkaline optimum), EC 3.1.3.1
   3 H2O + 7,8-Dihydroneopterin 3'-triphosphate -> 3 Phosphate + 3 H+ + Dihydroneopterin  (cytosol)
   Genes: AEV16383.1

Genes: AEV15339.1, AEV17001.1, AEV15340.1, AEV16845.1, AEV17197.1, AEV15613.1, AEV16072.1, AEV16383.1, AEV16128.1, AEV16127.1, AEV15321.1, AEV15713.1

Subsystem: Folate biosynthesis